Citrobacter_portucalensis_Metacyc (JunGeng/Microbiota-D3): N-acetylneuraminate and N-acetylmannosamine degradation I
Organism: Citrobacter portucalensis
3 reactions and 3 genes.

1. N-acetylneuraminate lyase (ACNEULY-RXN), EC 4.1.3.3
   Neu5Ac <-> N-Acetyl-D-mannosamine + pyruvate  (system)
   Genes: WP_079934960.1

2. N-acetylmannosamine kinase (NANK-RXN), EC 2.7.1.60
   ATP + N-Acetyl-D-mannosamine -> ADP + N-acetyl-D-mannosamine 6-phosphate + H+  (system)
   Genes: WP_079934959.1

3. N-acetylmannosamine-6-phosphate 2-epimerase (NANE-RXN), EC 5.1.3.9
   N-acetyl-D-mannosamine 6-phosphate <-> N-Acetyl-D-glucosamine 6-phosphate  (system)
   Genes: WP_079934190.1

Genes: WP_079934960.1, WP_079934959.1, WP_079934190.1